One subsystem of NP_bin_45_pep (JianfengLiu1/Biohydrogen_GEMs_iMeta), a genome-scale metabolic model of an organism or community that the file does not name: 58 reactions and 3 genes.
The model file names no subsystems; reactions are grouped by the subsystem or pathway that their identifiers have in BiGG, VMH, KEGG or MetaCyc, so a group may be only a fragment of its pathway.

reaction | equation | compartment | EC | gene rule | PMID
R 3 Hydroxyacid Acyl CoA Synthetase  C40 | ATP + (R)-3-Hydroxybutanoate + CoA -> (R)-3-Hydroxybutyryl-CoA + AMP + Diphosphate | cytosol | - | NP_bin_45_GM000256 | -
R 3 Hydroxyacid Acyl CoA Synthetase  C100 | 3 hydroxydecanoic acid + ATP + CoA -> (R)-Hydroxydecanoyl-CoA + AMP + Diphosphate | cytosol | - | NP_bin_45_GM000256 | -
3 hydroxyacyl Coa dehydratase   3R  3 hydroxydecanoyl CoA | (R)-Hydroxydecanoyl-CoA <-> Trans-Dec-2-enoyl-CoA + H2O | cytosol | - | NP_bin_45_GM001382 | -
R hydroxy acyl CoA thioesterase  C100 | (R)-Hydroxydecanoyl-CoA + H2O -> 3 hydroxydecanoic acid + CoA + H+ | cytosol | - | NP_bin_45_GM000883 | -
R 3 Hydroxyacid Acyl CoA Synthetase  C101 | 3 Hydroxy 4Z decenic acid + ATP + CoA -> 3 Hydroxy 4Z decenoyl CoA + AMP + Diphosphate | cytosol | - | NP_bin_45_GM000256 | -
3 hydroxyacyl Coa dehydratase   R  3 hydroxy  4Z  decenyl CoA | 3 Hydroxy 4Z decenoyl CoA <-> 2 trans 4 cis decadienoyl CoA + H2O | cytosol | - | NP_bin_45_GM001382 | -
R hydroxy phenyl acyl CoA thioesterase  C101 | 3 Hydroxy 4Z decenoyl CoA + H2O -> 3 Hydroxy 4Z decenic acid + CoA + H+ | cytosol | - | NP_bin_45_GM000883 | -
R 3 Hydroxyacid Acyl CoA Synthetase  C120 | 3 Hydroxydodecanoic acid + ATP + CoA -> (R)-3-Hydroxydodecanoyl-CoA + AMP + Diphosphate | cytosol | - | NP_bin_45_GM000256 | -
3 hydroxyacyl Coa dehydratase   3R  3 hydroxydodecanoyl CoA | (R)-3-Hydroxydodecanoyl-CoA <-> Trans-Dodec-2-enoyl-CoA + H2O | cytosol | - | NP_bin_45_GM001382 | -
R hydroxy acyl CoA thioesterase  C120 | (R)-3-Hydroxydodecanoyl-CoA + H2O -> 3 Hydroxydodecanoic acid + CoA + H+ | cytosol | - | NP_bin_45_GM000883 | -
R 3 Hydroxyacid Acyl CoA Synthetase  C121 | 3 Hydroxydodecanoic 5 en acid + ATP + CoA -> (R)-Hydroxydodecanoyl-5-en-CoA + AMP + Diphosphate | cytosol | - | NP_bin_45_GM000256 | -
R hydroxy acyl CoA thioesterase  C121 | (R)-Hydroxydodecanoyl-5-en-CoA + H2O -> 3 Hydroxydodecanoic 5 en acid + CoA + H+ | cytosol | - | NP_bin_45_GM000883 | -
R 3 Hydroxyacid Acyl CoA Synthetase  C121d6 | 3 Hydroxydodecanoic 6 en acid + ATP + CoA -> 3 hydroxy 6Z dodedecenyl CoA + AMP + Diphosphate | cytosol | - | NP_bin_45_GM000256 | -
R hydroxy acyl CoA thioesterase  C121d6 | 3 hydroxy 6Z dodedecenyl CoA + H2O -> 3 Hydroxydodecanoic 6 en acid + CoA + H+ | cytosol | - | NP_bin_45_GM000883 | -
R 3 Hydroxyacid Acyl CoA Synthetase  C140 | 3 Hydroxytetradecanoic acid + ATP + CoA -> (R)-3-hydroxytetradecanoyl-coa + AMP + Diphosphate | cytosol | - | NP_bin_45_GM000256 | -
3 hydroxyacyl Coa dehydratase   3R  3 hydroxytetradecanoyl CoA | (R)-3-hydroxytetradecanoyl-coa <-> H2O + Trans-Tetradec-2-enoyl-CoA | cytosol | - | NP_bin_45_GM001382 | -
R hydroxy acyl CoA thioesterase  C140 | (R)-3-hydroxytetradecanoyl-coa + H2O -> 3 Hydroxytetradecanoic acid + CoA + H+ | cytosol | - | NP_bin_45_GM000883 | -
R 3 Hydroxyacid Acyl CoA Synthetase  C141 | 3 hydroxy cis myristol 7 en + ATP + CoA -> (R)-3-hydroxy-cis-myristol-7-eoyl-CoA + AMP + Diphosphate | cytosol | - | NP_bin_45_GM000256 | -
R hydroxy acyl CoA thioesterase  C141 | (R)-3-hydroxy-cis-myristol-7-eoyl-CoA + H2O -> 3 hydroxy cis myristol 7 en + CoA + H+ | cytosol | - | NP_bin_45_GM000883 | -
R 3 Hydroxyacid Acyl CoA Synthetase  C141 | 3 hydroxy 5Z tetradecenic acid + ATP + CoA -> 3 hydroxy 5Z tetradecenyl CoA + AMP + Diphosphate | cytosol | - | NP_bin_45_GM000256 | -
R hydroxy acyl CoA thioesterase  C141 | 3 hydroxy 5Z tetradecenyl CoA + H2O -> 3 hydroxy 5Z tetradecenic acid + CoA + H+ | cytosol | - | NP_bin_45_GM000883 | -
R 3 Hydroxyacid Acyl CoA Synthetase  C142 | 3 hydroxy 5Z 8Z tetradecedienic acid + ATP + CoA -> 3 hydroxy 5Z 8Z tetradecedienyl CoA + AMP + Diphosphate | cytosol | - | NP_bin_45_GM000256 | -
R hydroxy acyl CoA thioesterase  C142 | 3 hydroxy 5Z 8Z tetradecedienyl CoA + H2O -> 3 hydroxy 5Z 8Z tetradecedienic acid + CoA + H+ | cytosol | - | NP_bin_45_GM000883 | -
R 3 Hydroxyacid Acyl CoA Synthetase  C160 | 3 Hydroxyhexadecanoic acid + ATP + CoA -> 3 Hydroxyhexadecanoyl CoA + AMP + Diphosphate | cytosol | - | NP_bin_45_GM000256 | -
3 hydroxyacyl Coa dehydratase   3R  3 hydroxyhexadecanoyl CoA | 3 Hydroxyhexadecanoyl CoA <-> H2O + Trans-Hexadec-2-enoyl-CoA | cytosol | - | NP_bin_45_GM001382 | -
R hydroxy acyl CoA thioesterase  C160 | 3 Hydroxyhexadecanoyl CoA + H2O -> 3 Hydroxyhexadecanoic acid + CoA + H+ | cytosol | - | NP_bin_45_GM000883 | -
R 3 Hydroxyacid Acyl CoA Synthetase  C50 | 3 Hydroxypentanoic acid + ATP + CoA -> 3 Hydroxpypentoyl CoA + AMP + Diphosphate | cytosol | - | NP_bin_45_GM000256 | -
3 hydroxyacyl Coa dehydratase   3R  3 hydroxypentanoyl CoA | 3 Hydroxpypentoyl CoA <-> H2O + Pent-2-enoyl-CoA | cytosol | - | NP_bin_45_GM001382 | -
R hydroxy acyl CoA thioesterase  C50 | 3 Hydroxpypentoyl CoA + H2O -> 3 Hydroxypentanoic acid + CoA + H+ | cytosol | - | NP_bin_45_GM000883 | -
R 3 Hydroxyacid Acyl CoA Synthetase  C60 | 3 hydroxyhexanoic acid + ATP + CoA -> (R)-Hydroxyhexanoyl-CoA + AMP + Diphosphate | cytosol | - | NP_bin_45_GM000256 | -
3 hydroxyacyl Coa dehydratase   3R  3 hydroxyhexanoyl CoA | (R)-Hydroxyhexanoyl-CoA <-> H2O + Trans-Hex-2-enoyl-CoA | cytosol | - | NP_bin_45_GM001382 | -
R hydroxy acyl CoA thioesterase  C60 | (R)-Hydroxyhexanoyl-CoA + H2O -> 3 hydroxyhexanoic acid + CoA + H+ | cytosol | - | NP_bin_45_GM000883 | -
R 3 Hydroxyacid Acyl CoA Synthetase  C70 | 3 hydroxyheptanoic acid + ATP + CoA -> 3 Hydroxyheptanoyl CoA + AMP + Diphosphate | cytosol | - | NP_bin_45_GM000256 | -
R hydroxy acyl CoA thioesterase  C70 | 3 Hydroxyheptanoyl CoA + H2O -> 3 hydroxyheptanoic acid + CoA + H+ | cytosol | - | NP_bin_45_GM000883 | -
R 3 Hydroxyacid Acyl CoA Synthetase  C80 | 3 hydroxyoctanoic acid + ATP + CoA -> (R)-Hydroxyoctanoyl-CoA + AMP + Diphosphate | cytosol | - | NP_bin_45_GM000256 | -
3 hydroxyacyl Coa dehydratase   3R  3 hydroxyoctanoyl CoA | (R)-Hydroxyoctanoyl-CoA <-> H2O + Trans-Oct-2-enoyl-CoA | cytosol | - | NP_bin_45_GM001382 | -
R hydroxy acyl CoA thioesterase  C80 | (R)-Hydroxyoctanoyl-CoA + H2O -> 3 hydroxyoctanoic acid + CoA + H+ | cytosol | - | NP_bin_45_GM000883 | -
R 3 Hydroxyacid Acyl CoA Synthetase  C90 | 3 hydroxynonanoic acid + ATP + CoA -> 3 Hydroxynonanoyl CoA + AMP + Diphosphate | cytosol | - | NP_bin_45_GM000256 | -
R hydroxy acyl CoA thioesterase  C90 | 3 Hydroxynonanoyl CoA + H2O -> 3 hydroxynonanoic acid + CoA + H+ | cytosol | - | NP_bin_45_GM000883 | -
R 3 Hydroxyacid Acyl CoA Synthetase  Phenyl C100 | 3 Hydroxy 10 phenyldecanoic acid + ATP + CoA -> 3 Hydroxyphenyldecanoyl CoA + AMP + Diphosphate | cytosol | - | NP_bin_45_GM000256 | -
R hydroxy phenyl acyl CoA thioesterase  Phenyl C100 | 3 Hydroxyphenyldecanoyl CoA + H2O -> 3 Hydroxy 10 phenyldecanoic acid + CoA + H+ | cytosol | - | NP_bin_45_GM000883 | -
R 3 Hydroxyacid Acyl CoA Synthetase  Phenyl C40 | 3 Hydroxyphenylbutanoic acid + ATP + CoA -> 3 Hydroxyphenylbutanoyl CoA + AMP + Diphosphate | cytosol | - | NP_bin_45_GM000256 | -
R hydroxy phenyl acyl CoA thioesterase  Phenyl C40 | 3 Hydroxyphenylbutanoyl CoA + H2O -> 3 Hydroxyphenylbutanoic acid + CoA + H+ | cytosol | - | NP_bin_45_GM000883 | -
R 3 Hydroxyacid Acyl CoA Synthetase  Phenyl C50 | 3 Hydroxy 5 phenylpentanoic acic + ATP + CoA -> 3 Hydroxyphenylpentanoyl CoA + AMP + Diphosphate | cytosol | - | NP_bin_45_GM000256 | -
R hydroxy phenyl acyl CoA thioesterase  Phenyl C50 | 3 Hydroxyphenylpentanoyl CoA + H2O -> 3 Hydroxy 5 phenylpentanoic acic + CoA + H+ | cytosol | - | NP_bin_45_GM000883 | -
R 3 Hydroxyacid Acyl CoA Synthetase  Phenyl C60 | 3 Hydroxy 6 phenylhexanoic acid + ATP + CoA -> 3 Hydroxyphenylhexanoyl CoA + AMP + Diphosphate | cytosol | - | NP_bin_45_GM000256 | -
R hydroxy phenyl acyl CoA thioesterase  Phenyl C60 | 3 Hydroxyphenylhexanoyl CoA + H2O -> 3 Hydroxy 6 phenylhexanoic acid + CoA + H+ | cytosol | - | NP_bin_45_GM000883 | -
R 3 Hydroxyacid Acyl CoA Synthetase  Phenyl C70 | 3 Hydroxy 7 phenylheptanoic acid + ATP + CoA -> 3 Hydroxyphenylheptanoyl CoA + AMP + Diphosphate | cytosol | - | NP_bin_45_GM000256 | -
R hydroxy phenyl acyl CoA thioesterase  Phenyl C70 | 3 Hydroxyphenylheptanoyl CoA + H2O -> 3 Hydroxy 7 phenylheptanoic acid + CoA + H+ | cytosol | - | NP_bin_45_GM000883 | -
R 3 Hydroxyacid Acyl CoA Synthetase  Phenyl C80 | 3 Hydroxy 8 phenyloctanoic acid + ATP + CoA -> 3 Hydroxyphenyloctanoyl CoA + AMP + Diphosphate | cytosol | - | NP_bin_45_GM000256 | -
R hydroxy phenyl acyl CoA thioesterase  Phenyl C80 | 3 Hydroxyphenyloctanoyl CoA + H2O -> 3 Hydroxy 8 phenyloctanoic acid + CoA + H+ | cytosol | - | NP_bin_45_GM000883 | -
R 3 Hydroxyacid Acyl CoA Synthetase  Phenyl C90 | 3 Hydroxy 9 phenylnonanoic acid + ATP + CoA -> 3 Hydroxyphenylnonanoyl CoA + AMP + Diphosphate | cytosol | - | NP_bin_45_GM000256 | -
R hydroxy phenyl acyl CoA thioesterase  Phenyl C90 | 3 Hydroxyphenylnonanoyl CoA + H2O -> 3 Hydroxy 9 phenylnonanoic acid + CoA + H+ | cytosol | - | NP_bin_45_GM000883 | -
R 3 Hydroxyacid Acyl CoA Synthetase  Acetylthio C40 | 3 Hydroxy 4 acetylthiobutanoic acid + ATP + CoA -> 3 Hydroxy 4 acetylthiobutanyl CoA + AMP + Diphosphate | cytosol | - | NP_bin_45_GM000256 | -
3 hydroxyacyl Coa dehydratase   3R  3 hydroxy 4 acetylthiobutanoyl CoA | 3 Hydroxy 4 acetylthiobutanyl CoA <-> 4 acetylthiobut 2 enoyl CoA + H2O | cytosol | - | NP_bin_45_GM001382 | -
R hydroxy acetylthio acyl CoA thioesterase  Acetylthio C40 | 3 Hydroxy 4 acetylthiobutanyl CoA + H2O -> 3 Hydroxy 4 acetylthiobutanoic acid + CoA + H+ | cytosol | - | NP_bin_45_GM000883 | -
R 3 Hydroxyacid Acyl CoA Synthetase  Acetylthio C60 | 3 Hydroxy 6acetylthiohexanoic acid + ATP + CoA -> 3 Hydroxy 6 acetylthiohexanoyl CoA + AMP + Diphosphate | cytosol | - | NP_bin_45_GM000256 | -
R hydroxy acetylthio acyl CoA thioesterase  Acetylthio C60 | 3 Hydroxy 6 acetylthiohexanoyl CoA + H2O -> 3 Hydroxy 6acetylthiohexanoic acid + CoA + H+ | cytosol | - | NP_bin_45_GM000883 | -

Genes: NP_bin_45_GM000256, NP_bin_45_GM001382, NP_bin_45_GM000883

Subsystem: PHAs Metabolism